seleno-amino acid biosynthesis (plants) in an organism or community that the file does not name
Subsystem of B_producta (DriesClose/Validation-PaRMMoSaHN), a genome-scale metabolic model of an organism or community that the file does not name. It holds 15 reactions and 5 genes.

reaction | equation | compartment | EC | gene rule | PMID
acetyl-CoA:L-serine O-acetyltransferase | Acetyl-CoA + L-Serine -> CoA + O-Acetyl-L-serine | cytosol | 2.3.1.30 | OCPOBL_28550 | -
O3-acetyl-L-serine:hydrogen-sulfide 2-amino-2-carboxyethyltransferase | O-Acetyl-L-serine + H2S -> Acetate + L-Cysteine | cytosol | 2.5.1.47 | OCPOBL_12690 or OCPOBL_17440 | -
O3-Acetyl-L-serine acetate-lyase (adding hydrogen sulfide) | O-Acetyl-L-serine + H2S2O3 <-> H+ + Acetate + S-sulfocysteine | cytosol | 2.5.1.47 | OCPOBL_12690 or OCPOBL_17440 | -
cysteine synthase (Selenide) | O-Acetyl-L-serine + Selenide <-> H+ + Acetate + L-Selenocysteine | cytosol | 2.5.1.47 | OCPOBL_12690 or OCPOBL_17440 | -
L-Cysteine hydrogen-sulfide-lyase (deaminating; pyruvate-forming) | H2O + L-Cysteine -> H+ + Pyruvate + NH3 + H2S | cytosol | 4.4.1.1, 4.2.1.15 | OCPOBL_12685 or OCPOBL_19715 | -
L-Cystine L-Cysteine-lyase (deaminating) | H2O + L-Cystine <-> Pyruvate + NH3 + Thiocysteine | cytosol | 4.4.1.1, 4.2.1.15 | OCPOBL_12685 or OCPOBL_19715 | -
O3-Acetyl-L-serine acetate-lyase (adding hydrogen sulfide) | O-Acetyl-L-serine + Selenide -> H+ + Acetate + Selenocysteine | cytosol | 2.5.1.47 | OCPOBL_12690 or OCPOBL_17440 | -
O3-acetyl-L-serine:thiosulfate 2-amino-2-carboxyethyltransferase (reducing, L-cysteine-forming) | O-Acetyl-L-serine + H2S2O3 + trdrd -> H+ + Acetate + L-Cysteine + Sulfite + trdox | cytosol | 2.5.1.49 | OCPOBL_12685 or OCPOBL_12690 or OCPOBL_17440 or OCPOBL_19715 | -
Cystathionine L-homocysteine-lyase (deaminating) | H2O + Cystathionine -> Pyruvate + NH3 + Homocysteine | cytosol | 4.4.1.13, 4.4.1.6, 4.4.1.8 | OCPOBL_12685 | -
5-Methyltetrahydropteroyltri-L-glutamate:L-homocysteine S-methyltransferase | Homocysteine + 5-Methyltetrahydropteroyltri-L-glutamate -> L-Methionine + Tetrahydropteroyltri-L-glutamate | cytosol | 2.1.1.14 | - | -
5-methyltetrahydropteroyltri-L-glutamate:L-selenohomocysteine Se-methyltransferase | 5-Methyltetrahydropteroyltri-L-glutamate + Selenohomocysteine <-> Tetrahydropteroyltri-L-glutamate + Selenomethionine | cytosol | 2.1.1.13 | - | -
Selenocystathionine L-homocysteine-lyase (deaminating) | H2O + Selenocystathionine -> Pyruvate + NH3 + Selenohomocysteine | cytosol | 4.4.1.13, 4.4.1.6, 4.4.1.8 | OCPOBL_12685 | -
S-Alkyl-L-cysteine alkylthiol-lyase (deaminating) | H2O + H+ + S-Alkyl-L-cysteine -> Pyruvate + NH3 + Alkyl thiol | cytosol | 4.4.1.13, 4.4.1.6, 4.4.1.8 | OCPOBL_12685 | -
RS-CH2-CH(NH3+)COO- thiol-lyase (deaminating) | H2O + H+ + S-Aryl-L-cysteine -> Pyruvate + NH3 + RSH | cytosol | 4.4.1.13, 4.4.1.6, 4.4.1.8 | OCPOBL_12685 | -
L-cystathionine L-homocysteine-lyase (deaminating; pyruvate-forming) | H2O + (2R)-2-azaniumyl-4-{[(2R)-2-azaniumyl-2-carboxylatoethyl]sulfanyl}butanoate -> Pyruvate + NH3 + Homocysteine | cytosol | 4.4.1.13, 4.4.1.6, 4.4.1.8 | OCPOBL_12685 | -